Purine and Pyrimidine Biosynthesis in Bacillus subtilis subsp. subtilis str. 168
Subsystem of hh2_transposed_filled_constrained (YahyaFarooqi/AntiGEM), a genome-scale metabolic model of Bacillus subtilis subsp. subtilis str. 168. It holds 17 reactions and 16 genes.
The model file names no subsystems; reactions are grouped by the subsystem or pathway that their identifiers have in BiGG, VMH, KEGG or MetaCyc, so a group may be only a fragment of its pathway.

1. Aspartate carbamoyltransferase (ASPCT), EC 2.1.3.2
   L-Aspartate + Carbamoyl phosphate -> N-Carbamoyl-L-aspartate + H+ + Phosphate  (cytosol)
   Genes: pyrB

2. Dihydroorotase (DHORTS), EC 3.5.2.3
   (S)-Dihydroorotate + H2O <-> N-Carbamoyl-L-aspartate + H+  (cytosol)
   Genes: pyrC

3. Dihydoorotic acid dehydrogenase  irreversible (DHORDi), EC 1.3.99.11
   (S)-Dihydroorotate + O2 <-> Hydrogen peroxide + Orotate  (cytosol)
   Genes: pyrK and pyrD

4. Orotate phosphoribosyltransferase (ORPT), EC 2.4.2.10
   Orotidine 5'-phosphate + Diphosphate <-> Orotate + 5-Phospho-alpha-D-ribose 1-diphosphate  (cytosol)
   Genes: pyrE

5. Glutamine phosphoribosyldiphosphate amidotransferase (GLUPRT), EC 2.4.2.14
   L-Glutamine + H2O + 5-Phospho-alpha-D-ribose 1-diphosphate -> L-Glutamate + Diphosphate + 5-Phospho-beta-D-ribosylamine  (cytosol)
   Genes: purF

6. Phosphoribosylglycinamide synthase (PRAGSr), EC 6.3.4.13
   ATP + Glycine + 5-Phospho-beta-D-ribosylamine -> ADP + N1-(5-Phospho-D-ribosyl)glycinamide + H+ + Phosphate  (cytosol)
   Genes: purD

7. Phosphoribosylglycinamide formyltransferase (GARFT), EC 2.1.2.2
   10-Formyltetrahydrofolate + N1-(5-Phospho-D-ribosyl)glycinamide -> N2-Formyl-N1-(5-phospho-D-ribosyl)glycinamide + H+ + 5,6,7,8-Tetrahydrofolate  (cytosol)
   Genes: purN

8. Phosphoribosylaminoimidazolecarboxamide formyltransferase (AICART), EC 2.1.2.3
   10-Formyltetrahydrofolate + 5-Amino-1-(5-Phospho-D-ribosyl)imidazole-4-carboxamide <-> 5-Formamido-1-(5-phospho-D-ribosyl)imidazole-4-carboxamide + 5,6,7,8-Tetrahydrofolate  (cytosol)
   Genes: purH

9. IMP cyclohydrolase (IMPC), EC 2.1.2.3, 3.5.4.10
   5-Formamido-1-(5-phospho-D-ribosyl)imidazole-4-carboxamide -> H2O + IMP  (cytosol)
   Genes: purH

10. Adenylosuccinate synthase (ADSS), EC 6.3.4.4
   L-Aspartate + GTP + IMP -> N6-(1,2-Dicarboxyethyl)-AMP + GDP + 2 H+ + Phosphate  (cytosol)
   Genes: purA

11. Adenylsuccinate lyase (ADSL1r), EC 4.3.2.2
   N6-(1,2-Dicarboxyethyl)-AMP <-> AMP + Fumarate  (cytosol)
   Genes: purB

12. Adenylosuccinate lyase (ADSL2r), EC 4.3.2.2
   (S)-2-[5-Amino-1-(5-phospho-D-ribosyl)imidazole-4-carboxamido]succinate <-> 5-Amino-1-(5-Phospho-D-ribosyl)imidazole-4-carboxamide + Fumarate  (cytosol)
   Genes: purB

13. IMP dehydrogenase (IMPD), EC 1.1.1.205
   H2O + IMP + NAD+ -> H+ + NADH + Xanthosine 5'-phosphate  (cytosol)
   Genes: guaB

14. GMP synthase (GMPS2), EC 6.3.5.2
   ATP + L-Glutamine + H2O + Xanthosine 5'-phosphate -> AMP + L-Glutamate + GMP + 2 H+ + Diphosphate  (cytosol)
   Genes: guaA

15. Guanylate kinase  GMPdATP (GK2), EC 2.7.4.8
   DATP + GMP <-> DADP + GDP  (cytosol)
   Genes: gmk

16. Phosphoribosylaminoimidazolesuccinocarboxamide synthase (PRASCSi), EC 6.3.2.6
   5-amino-1-(5-phospho-D-ribosyl)imidazole-4-carboxylate + L-Aspartate + ATP <-> (S)-2-[5-Amino-1-(5-phospho-D-ribosyl)imidazole-4-carboxamido]succinate + ADP + H+ + Phosphate  (cytosol)
   Genes: purC

17. Orotidine-5'-phosphate decarboxylase (OMPDC), EC 4.1.1.23
   H+ + Orotidine 5'-phosphate -> CO2 + UMP  (cytosol)
   Genes: pyrF